Transport in an organism or community that the file does not name (part 2 of 3)
Subsystem of DV (univieCUBE/PyCoMo), a genome-scale metabolic model of an organism or community that the file does not name. It holds 309 reactions.
The model file names no subsystems; reactions are grouped by the subsystem or pathway that their identifiers have in BiGG, VMH, KEGG or MetaCyc, so a group may be only a fragment of its pathway.

- Serin [dv_Internal_Species] + 0.01 dv_Gly_Synth_dv_Internal_Species upper bound [fraction_reaction] => 5 10 Methylen-Tetrahydrofolat [dv_Internal_Species] + Glycin [dv_Internal_Species]. Gly_Synth, no gene assigned.
- 3-Phosphoglycerate [dv_Internal_Species] + 0.01 dv__3PG__2PG_dv_Internal_Species upper bound [fraction_reaction] <=> 2-Phosphoglycerate [dv_Internal_Species] + 0.01 dv__3PG__2PG_dv_Internal_Species lower bound [fraction_reaction]. 3PG::2PG, no gene assigned.
- NADPH [dv_Internal_Species] + CTP for RNA Synth [dv_Internal_Species] + 0.01 dv_dCTP_Synth_dv_Internal_Species upper bound [fraction_reaction] => CTP for DNA Synth [dv_Internal_Species]. dCTP_Synth, no gene assigned.
- NADPH [dv_Internal_Species] + ATP for RNA Synth [dv_Internal_Species] + 0.01 dv_dATP_Synth_dv_Internal_Species upper bound [fraction_reaction] => ATP for DNA Synth [dv_Internal_Species]. dATP_Synth, no gene assigned.
- NADPH [dv_Internal_Species] + GTP for RNA Synth [dv_Internal_Species] + 0.01 dv_dGTP_Synth_dv_Internal_Species upper bound [fraction_reaction] => GTP for DNA Synth [dv_Internal_Species]. dGTP_Synth, no gene assigned.
- 6-Phospho-Gluconate [dv_Internal_Species] + 0.01 dv_PGluc__Rl5P_dv_Internal_Species upper bound [fraction_reaction] => Ribulose-5-Phosphate [dv_Internal_Species] + NADPH [dv_Internal_Species] + Carbon_dioxide [dv_Internal_Species]. PGluc::Rl5P, no gene assigned.
- Ribulose-5-Phosphate [dv_Internal_Species] + 0.01 dv_Rl5P__R5P_dv_Internal_Species upper bound [fraction_reaction] <=> Ribose-5-Phosphate [dv_Internal_Species] + 0.01 dv_Rl5P__R5P_dv_Internal_Species lower bound [fraction_reaction]. Rl5P::R5P, no gene assigned.
- Ribulose-5-Phosphate [dv_Internal_Species] + 0.01 dv_Rl5P__X5P_dv_Internal_Species upper bound [fraction_reaction] <=> Xylolose-5-Phosphate [dv_Internal_Species] + 0.01 dv_Rl5P__X5P_dv_Internal_Species lower bound [fraction_reaction]. Rl5P::X5P, no gene assigned.
- 0.01 dv_N_up_dv_Internal_Species upper bound [fraction_reaction] => Nitrogen(NH4) [dv_Internal_Species]. N_up, no gene assigned.
- sulfate_external [dv_External_Species] + 0.01 dv_SO4_up upper bound [fraction_reaction] => Sulfate [dv_Internal_Species]. SO4_up, no gene assigned.
- Biomass [dv_Internal_Species] + 0.01 dv_r_BMDV2BMc upper bound [fraction_reaction] => total_biomass [dv_External_Species]. r_BMDV2BMc, no gene assigned.
- total_biomass [dv_External_Species] + 0.01 dv_to_community_biomass upper bound [fraction_reaction] + Fraction Biomass Metabolite of dv [fraction_reaction] => Biomass [medium]. dv_to_community_biomass, no gene assigned.
- nethanol_external [mb_External_Species] + 0.01 mb_TP_MetOH_TP_mb_External_Species upper bound [fraction_reaction] <=> nethanol_external [medium] + 0.01 mb_TP_MetOH_TP_mb_External_Species lower bound [fraction_reaction]. EX MetOH EX, no gene assigned.
- total_biomass [mb_External_Species] + 0.01 mb_TP_BM_tot_mb_External_Species upper bound [fraction_reaction] <=> total_biomass [medium] + 0.01 mb_TP_BM_tot_mb_External_Species lower bound [fraction_reaction]. EX BM tot, no gene assigned.
- total_biomass [mh_External_Species] + 0.01 mh_TP_BM_tot_mh_External_Species upper bound [fraction_reaction] <=> 0.01 mh_TP_BM_tot_mh_External_Species lower bound [fraction_reaction] + total_biomass [medium]. EX BM tot, no gene assigned.
- 0.01 mb_dATP_Synth_mb_Internal_Species upper bound [fraction_reaction] + NADPH [mb_Internal_Species] + ATP for RNA Synth [mb_Internal_Species] => ATP for DNA Synth [mb_Internal_Species]. dATP_Synth, no gene assigned.
- 0.01 mb_dGTP_Synth_mb_Internal_Species upper bound [fraction_reaction] + NADPH [mb_Internal_Species] + GTP for RNA Synth [mb_Internal_Species] => GTP for DNA Synth [mb_Internal_Species]. dGTP_Synth, no gene assigned.
- 3 extraplasmatic_protons [mb_Internal_Species] + 0.01 mb_ATPSynth_mb_Internal_Species upper bound [fraction_reaction] <=> 0.01 mb_ATPSynth_mb_Internal_Species lower bound [fraction_reaction] + Adenosintriphosphate [mb_Internal_Species]. ATPSynth, no gene assigned.
- 0.01 mb_Asn_Synth_mb_Internal_Species upper bound [fraction_reaction] + 2 Adenosintriphosphate [mb_Internal_Species] + Nitrogen(NH4) [mb_Internal_Species] + Aspartate [mb_Internal_Species] => Asparagin [mb_Internal_Species]. Asn_Synth, no gene assigned.
- 0.01 mb_Gln_Synth_mb_Internal_Species upper bound [fraction_reaction] + Adenosintriphosphate [mb_Internal_Species] + Nitrogen(NH4) [mb_Internal_Species] + Glutamate [mb_Internal_Species] => Glutamin [mb_Internal_Species]. Gln_Synth, no gene assigned.
- 5-Phosphoribosyl-1-Pyrophosphat [mb_Internal_Species] + 0.01 mb_His_Synth_mb_Internal_Species upper bound [fraction_reaction] + Adenosintriphosphate [mb_Internal_Species] + Glutamin [mb_Internal_Species] => 2 NADH [mb_Internal_Species] + Histidin [mb_Internal_Species] + alpha-Ketoglutarate(=Oxoglutarate) [mb_Internal_Species]. His_Synth, no gene assigned.
- 0.01 mb_Glu_synth_mb_Internal_Species upper bound [fraction_reaction] + alpha-Ketoglutarate(=Oxoglutarate) [mb_Internal_Species] + NADPH [mb_Internal_Species] + Nitrogen(NH4) [mb_Internal_Species] => Glutamate [mb_Internal_Species]. Glu_synth, no gene assigned.
- Pyruvat [mb_Internal_Species] + Glutamate [mb_Internal_Species] + 0.01 mb_Ala_Synth_mb_Internal_Species upper bound [fraction_reaction] => alpha-Ketoglutarate(=Oxoglutarate) [mb_Internal_Species] + Alanin [mb_Internal_Species]. Ala_Synth, no gene assigned.
- 1.104 UDP_acetylglucosamine [mb_Internal_Species] + 1.104 UDP N acetylmuramic acid [mb_Internal_Species] + 0.01 mb_PepGly_Synth_mb_Internal_Species upper bound [fraction_reaction] + 5.52 Adenosintriphosphate [mb_Internal_Species] + 2.208 Alanin [mb_Internal_Species] + 1.104 Glutamate [mb_Internal_Species] + 1.104 Diaminopimelate [mb_Internal_Species] => Peptidoglukan [mb_Internal_Species]. PepGly_Synth, no gene assigned.
- 0.01 mb_ICit__alKG_mb_Internal_Species upper bound [fraction_reaction] + Iso-Citrate [mb_Internal_Species] <=> 0.01 mb_ICit__alKG_mb_Internal_Species lower bound [fraction_reaction] + alpha-Ketoglutarate(=Oxoglutarate) [mb_Internal_Species] + NADPH [mb_Internal_Species] + Carbon_dioxide [mb_Internal_Species]. ICit::alKG, no gene assigned.
- 2 Wasserstoff [mb_Internal_Species] + 0.01 mb_AcCoA__Pyr_mb_Internal_Species upper bound [fraction_reaction] + Acetyl_CoA [mb_Internal_Species] + Carbon_dioxide [mb_Internal_Species] => Pyruvat [mb_Internal_Species] + NADH [mb_Internal_Species]. AcCoA::Pyr, no gene assigned.
- 0.01 mb_Val_Synth_mb_Internal_Species upper bound [fraction_reaction] + 2 Pyruvat [mb_Internal_Species] + NADPH [mb_Internal_Species] + Glutamate [mb_Internal_Species] => Valin [mb_Internal_Species] + alpha-Ketoglutarate(=Oxoglutarate) [mb_Internal_Species] + Carbon_dioxide [mb_Internal_Species]. Val_Synth, no gene assigned.
- 0.01 mb_CO2__AcCoA_mb_Internal_Species upper bound [fraction_reaction] + Adenosintriphosphate [mb_Internal_Species] + 2 NADPH [mb_Internal_Species] + 2 Carbon_dioxide [mb_Internal_Species] + 4 Wasserstoff [mb_Internal_Species] => Acetyl_CoA [mb_Internal_Species] + 2 NADH [mb_Internal_Species]. CO2::AcCoA, no gene assigned.
- Sulfur(SO4) [mb_Internal_Species] + Serin [mb_Internal_Species] + 0.01 mb_Cys_Synth_mb_Internal_Species upper bound [fraction_reaction] + Acetyl_CoA [mb_Internal_Species] => Cystein [mb_Internal_Species] + Acetat [mb_Internal_Species]. Cys_Synth, no gene assigned.
- 0.01 mb_Ac__Ac_P_mb_Internal_Species upper bound [fraction_reaction] + Adenosintriphosphate [mb_Internal_Species] + Acetat [mb_Internal_Species] <=> Acetyl-P [mb_Internal_Species] + 0.01 mb_Ac__Ac_P_mb_Internal_Species lower bound [fraction_reaction]. Ac::Ac_P, no gene assigned.
- 0.01 mb_Ac_P__AcCoA_mb_Internal_Species upper bound [fraction_reaction] + Acetyl-P [mb_Internal_Species] <=> 0.01 mb_Ac_P__AcCoA_mb_Internal_Species lower bound [fraction_reaction] + Acetyl_CoA [mb_Internal_Species]. Ac_P::AcCoA, no gene assigned.
- 0.01 mb_AcCoA__aCH3_Co_III_Fe_S_mb_Internal_Species upper bound [fraction_reaction] + Acetyl_CoA [mb_Internal_Species] <=> Kohlenstoff [mb_Internal_Species] + a[methyl-Co(III)corrinoidFe-Sprotein] [mb_Internal_Species] + 0.01 mb_AcCoA__aCH3_Co_III_Fe_S_mb_Internal_Species lower bound [fraction_reaction]. AcCoA::aCH3-Co(III)Fe-S, no gene assigned.
- 0.01 mb_CO__CO2_mb_Internal_Species upper bound [fraction_reaction] + Kohlenstoff [mb_Internal_Species] <=> 0.01 mb_CO__CO2_mb_Internal_Species lower bound [fraction_reaction] + Carbon_dioxide [mb_Internal_Species] + Protonen_außen [mb_Internal_Species] + Wasserstoff [mb_Internal_Species]. CO::CO2, no gene assigned.
- 0.01 mb_CO2__CHOMFR_mb_Internal_Species upper bound [fraction_reaction] + Carbon_dioxide [mb_Internal_Species] + 2 Protonen_außen [mb_Internal_Species] + Wasserstoff [mb_Internal_Species] <=> 0.01 mb_CO2__CHOMFR_mb_Internal_Species lower bound [fraction_reaction] + Formylmethanofuran [mb_Internal_Species]. CO2::CHOMFR, no gene assigned.
- Formylmethanofuran [mb_Internal_Species] + 0.01 mb_CHOMFR__5CHOMPT_mb_Internal_Species upper bound [fraction_reaction] <=> 0.01 mb_CHOMFR__5CHOMPT_mb_Internal_Species lower bound [fraction_reaction] + 5-Formyl-tetrahydrosarcinapterin [mb_Internal_Species]. CHOMFR::5CHOMPT, no gene assigned.
- 5-Formyl-tetrahydrosarcinapterin [mb_Internal_Species] + 0.01 mb__5CHOMPT__CHH4MPT_mb_Internal_Species upper bound [fraction_reaction] <=> 5,10methenyltetrahydrosarcinapterin [mb_Internal_Species] + 0.01 mb__5CHOMPT__CHH4MPT_mb_Internal_Species lower bound [fraction_reaction]. 5CHOMPT::CHH4MPT, no gene assigned.
- 0.01 mb_CHH4MPT__CH2H4MPT_mb_Internal_Species upper bound [fraction_reaction] + 5,10methenyltetrahydrosarcinapterin [mb_Internal_Species] + Wasserstoff [mb_Internal_Species] <=> 0.01 mb_CHH4MPT__CH2H4MPT_mb_Internal_Species lower bound [fraction_reaction] + 5,10methylenetetrahydrosarcinapterin [mb_Internal_Species]. CHH4MPT::CH2H4MPT, no gene assigned.
- 5,10methylenetetrahydrosarcinapterin [mb_Internal_Species] + 0.01 mb_CH2H4MPT__CH3H4MPT_mb_Internal_Species upper bound [fraction_reaction] + Wasserstoff [mb_Internal_Species] <=> 0.01 mb_CH2H4MPT__CH3H4MPT_mb_Internal_Species lower bound [fraction_reaction] + 5-methyl-tetrahydrosarcinapterin [mb_Internal_Species]. CH2H4MPT::CH3H4MPT, no gene assigned.
- 0.01 mb_CH3_H4_MPT__MeCoM_mb_Internal_Species upper bound [fraction_reaction] + 5-methyl-tetrahydrosarcinapterin [mb_Internal_Species] <=> Methyl-CoM [mb_Internal_Species] + 2 Natrium_outside [mb_Internal_Species] + 0.01 mb_CH3_H4_MPT__MeCoM_mb_Internal_Species lower bound [fraction_reaction]. CH3-H4-MPT::MeCoM, no gene assigned.
- 0.01 mb_MeCoM__Meth_mb_Internal_Species upper bound [fraction_reaction] + Methyl-CoM [mb_Internal_Species] + Wasserstoff [mb_Internal_Species] <=> Methan [mb_Internal_Species] + 0.01 mb_MeCoM__Meth_mb_Internal_Species lower bound [fraction_reaction] + 4 Protonen_außen [mb_Internal_Species]. MeCoM::Meth, no gene assigned.
- 0.01 mb_CH4_ex upper bound [fraction_reaction] + Methan [mb_Internal_Species] => nethane_external [mb_External_Species]. CH4_ex, no gene assigned.
- nethane_external [mb_External_Species] + 0.01 mb_TP_CH4_TP_mb_External_Species upper bound [fraction_reaction] <=> nethane_external [medium] + 0.01 mb_TP_CH4_TP_mb_External_Species lower bound [fraction_reaction]. EX CH4 EX, no gene assigned.
- methane_external [mh_External_Species] + 0.01 mh_TP_CH4_TP_mh_External_Species upper bound [fraction_reaction] <=> 0.01 mh_TP_CH4_TP_mh_External_Species lower bound [fraction_reaction] + nethane_external [medium]. EX CH4 EX, no gene assigned.
- 4 Protonen_außen [mb_Internal_Species] + 0.01 mb_ATPSynth_M_mb_Internal_Species upper bound [fraction_reaction] => Adenosintriphosphate [mb_Internal_Species]. ATPSynth_M, no gene assigned.
- 0.01 mb_Pro_Synth_mb_Internal_Species upper bound [fraction_reaction] + Adenosintriphosphate [mb_Internal_Species] + 2 NADPH [mb_Internal_Species] + Glutamate [mb_Internal_Species] => Prolin [mb_Internal_Species]. Pro_Synth, no gene assigned.
- 0.01 mb_Thr_Synth_mb_Internal_Species upper bound [fraction_reaction] + 2 Adenosintriphosphate [mb_Internal_Species] + 2 NADPH [mb_Internal_Species] + Aspartate [mb_Internal_Species] => Threonin [mb_Internal_Species]. Thr_Synth, no gene assigned.
- UTP for RNA Synth [mb_Internal_Species] + 0.01 mb_rCTP_Synth_mb_Internal_Species upper bound [fraction_reaction] + Adenosintriphosphate [mb_Internal_Species] + Glutamin [mb_Internal_Species] => CTP for RNA Synth [mb_Internal_Species] + Glutamate [mb_Internal_Species]. rCTP_Synth, no gene assigned.
- Oxalacetate [mb_Internal_Species] + 0.01 mb_Asp_synth_mb_Internal_Species upper bound [fraction_reaction] + Glutamate [mb_Internal_Species] => alpha-Ketoglutarate(=Oxoglutarate) [mb_Internal_Species] + Aspartate [mb_Internal_Species]. Asp_synth, no gene assigned.
- 0.01 mb_rUTP_Synth_mb_Internal_Species upper bound [fraction_reaction] + 4 Adenosintriphosphate [mb_Internal_Species] + Nitrogen(NH4) [mb_Internal_Species] + 5-Phosphoribosyl-1-Pyrophosphat [mb_Internal_Species] + Aspartate [mb_Internal_Species] => NADH [mb_Internal_Species] + UTP for RNA Synth [mb_Internal_Species]. rUTP_Synth, no gene assigned.
- 0.01 mb_dTTP_Synth_mb_Internal_Species upper bound [fraction_reaction] + 2 NADPH [mb_Internal_Species] + 5 10 Methylen-Tetrahydrofolat [mb_Internal_Species] + UTP for RNA Synth [mb_Internal_Species] => TTP for DNA Synth [mb_Internal_Species]. dTTP_Synth, no gene assigned.
- 0.01 mb_DNA_Synth_mb_Internal_Species upper bound [fraction_reaction] + 4.4129 Adenosintriphosphate [mb_Internal_Species] + 0.7968 ATP for DNA Synth [mb_Internal_Species] + 0.8194 GTP for DNA Synth [mb_Internal_Species] + 0.8194 CTP for DNA Synth [mb_Internal_Species] + 0.7968 TTP for DNA Synth [mb_Internal_Species] => DNA [mb_Internal_Species]. DNA_Synth, no gene assigned.
- 0.01 mb_RNA_Synth_mb_Internal_Species upper bound [fraction_reaction] + 1.2488 Adenosintriphosphate [mb_Internal_Species] + 0.80488 ATP for RNA Synth [mb_Internal_Species] + 0.99024 GTP for RNA Synth [mb_Internal_Species] + 0.61436 CTP for RNA Synth [mb_Internal_Species] + 0.66341 UTP for RNA Synth [mb_Internal_Species] => RNA [mb_Internal_Species]. RNA_Synth, no gene assigned.
- Fructose-1,6-bisphosphat [mb_Internal_Species] + Phosphoenolpyruvate [mb_Internal_Species] + 0.01 mb_Chor_Synth_mb_Internal_Species upper bound [fraction_reaction] + 2 Adenosintriphosphate [mb_Internal_Species] + 2 NADPH [mb_Internal_Species] + Aspartate [mb_Internal_Species] => Dihydroxyaceton-phosphate [mb_Internal_Species] + Chorismat [mb_Internal_Species]. Chor_Synth, no gene assigned.
- Chorismat [mb_Internal_Species] + 0.01 mb_Phe_Synth_mb_Internal_Species upper bound [fraction_reaction] + Glutamate [mb_Internal_Species] => Phenylalanin [mb_Internal_Species] + alpha-Ketoglutarate(=Oxoglutarate) [mb_Internal_Species] + Carbon_dioxide [mb_Internal_Species]. Phe_Synth, no gene assigned.
- 0.01 mb_PEP__OxA_mb_Internal_Species upper bound [fraction_reaction] + Phosphoenolpyruvate [mb_Internal_Species] + Carbon_dioxide [mb_Internal_Species] => Oxalacetate [mb_Internal_Species]. PEP::OxA, no gene assigned.
- 0.01 mb_AcCoA__Cit_mb_Internal_Species upper bound [fraction_reaction] + Acetyl_CoA [mb_Internal_Species] + Oxalacetate [mb_Internal_Species] => Citrate [mb_Internal_Species]. AcCoA::Cit, no gene assigned.
- 0.01 mb_Cit__ICit_mb_Internal_Species upper bound [fraction_reaction] + Citrate [mb_Internal_Species] <=> Iso-Citrate [mb_Internal_Species] + 0.01 mb_Cit__ICit_mb_Internal_Species lower bound [fraction_reaction]. Cit::ICit, no gene assigned.
- 0.01 mb_CO2_ex upper bound [fraction_reaction] + Carbon_dioxide [mb_Internal_Species] => CO2_external [mb_External_Species]. CO2_ex, no gene assigned.
- 0.01 mb_CO2_up upper bound [fraction_reaction] + CO2_external [mb_External_Species] => Carbon_dioxide [mb_Internal_Species]. CO2_up, no gene assigned.
- 0.01 mb_Tyr_Synth_mb_Internal_Species upper bound [fraction_reaction] + Chorismat [mb_Internal_Species] + Glutamate [mb_Internal_Species] => Tyrosin [mb_Internal_Species] + alpha-Ketoglutarate(=Oxoglutarate) [mb_Internal_Species] + NADH [mb_Internal_Species] + Carbon_dioxide [mb_Internal_Species]. Tyr_Synth, no gene assigned.
- 0.01 mb_DHAP__Glyc3P_mb_Internal_Species upper bound [fraction_reaction] + Dihydroxyaceton-phosphate [mb_Internal_Species] + NADH [mb_Internal_Species] <=> Glycerol 3 Phosphat [mb_Internal_Species] + 0.01 mb_DHAP__Glyc3P_mb_Internal_Species lower bound [fraction_reaction]. DHAP::Glyc3P, no gene assigned.
- 0.01 mb_Lip_Synth_mb_Internal_Species upper bound [fraction_reaction] + 1.4176 Glycerol 3 Phosphat [mb_Internal_Species] + 2.8352 Adenosintriphosphate [mb_Internal_Species] + 1.4176 Serin [mb_Internal_Species] + 2.8352 av fatty acid [mb_Internal_Species] => Lipide [mb_Internal_Species]. Lip_Synth, no gene assigned.
- 0.01 mb_G3P__DHAP_mb_Internal_Species upper bound [fraction_reaction] + Glyceraldehyde-3-phosphate [mb_Internal_Species] <=> 0.01 mb_G3P__DHAP_mb_Internal_Species lower bound [fraction_reaction] + Dihydroxyaceton-phosphate [mb_Internal_Species]. G3P::DHAP, no gene assigned.
- 0.01 mb_T3P__F16P_mb_Internal_Species upper bound [fraction_reaction] + Dihydroxyaceton-phosphate [mb_Internal_Species] + Glyceraldehyde-3-phosphate [mb_Internal_Species] <=> 0.01 mb_T3P__F16P_mb_Internal_Species lower bound [fraction_reaction] + Fructose-1,6-bisphosphat [mb_Internal_Species]. T3P::F16P, no gene assigned.
- 0.01 mb_F16P__F6P_mb_Internal_Species upper bound [fraction_reaction] + Fructose-1,6-bisphosphat [mb_Internal_Species] => Fructose-6-Phosphate [mb_Internal_Species]. F16P::F6P, no gene assigned.
- 0.01 mb_F6P__G6P_mb_Internal_Species upper bound [fraction_reaction] + Fructose-6-Phosphate [mb_Internal_Species] <=> 0.01 mb_F6P__G6P_mb_Internal_Species lower bound [fraction_reaction] + Glucose-6-Phosphate [mb_Internal_Species]. F6P::G6P, no gene assigned.
- Glucose-6-Phosphate [mb_Internal_Species] + 0.01 mb_ADPGlc_Synth_mb_Internal_Species upper bound [fraction_reaction] + Adenosintriphosphate [mb_Internal_Species] => Glycogen_Monomere [mb_Internal_Species]. ADPGlc_Synth, no gene assigned.
- 0.01 mb_Glyc_Synth_mb_Internal_Species upper bound [fraction_reaction] + 6.16 Glycogen_Monomere [mb_Internal_Species] => Glycogen [mb_Internal_Species]. Glyc_Synth, no gene assigned.
- 0.01 mb_G6P__PGlac_mb_Internal_Species upper bound [fraction_reaction] + Glucose-6-Phosphate [mb_Internal_Species] <=> 6-Phospho-Gluconolactone [mb_Internal_Species] + 0.01 mb_G6P__PGlac_mb_Internal_Species lower bound [fraction_reaction] + NADPH [mb_Internal_Species]. G6P::PGlac, no gene assigned.
- 0.01 mb_PGlac__PGluc_mb_Internal_Species upper bound [fraction_reaction] + 6-Phospho-Gluconolactone [mb_Internal_Species] => 6-Phospho-Gluconate [mb_Internal_Species]. PGlac::PGluc, no gene assigned.
- 0.01 mb_PGluc__Rl5P_mb_Internal_Species upper bound [fraction_reaction] + 6-Phospho-Gluconate [mb_Internal_Species] => Ribulose-5-Phosphate [mb_Internal_Species] + NADPH [mb_Internal_Species] + Carbon_dioxide [mb_Internal_Species]. PGluc::Rl5P, no gene assigned.
- 0.01 mb_Hu5P__Rl5P_mb_Internal_Species upper bound [fraction_reaction] + Hexulose-5-Phosphat [mb_Internal_Species] <=> Ribulose-5-Phosphate [mb_Internal_Species] + 0.01 mb_Hu5P__Rl5P_mb_Internal_Species lower bound [fraction_reaction] + Formaldehyd [mb_Internal_Species]. Hu5P::Rl5P, no gene assigned.
- Formaldehyd [mb_Internal_Species] + 0.01 mb_Forma__CO2_mb_Internal_Species upper bound [fraction_reaction] => NADH [mb_Internal_Species] + Carbon_dioxide [mb_Internal_Species] + Wasserstoff [mb_Internal_Species]. Forma::CO2, no gene assigned.
- 0.01 mb_NADHDehydro_mb_Internal_Species upper bound [fraction_reaction] + NADH [mb_Internal_Species] <=> 0.01 mb_NADHDehydro_mb_Internal_Species lower bound [fraction_reaction] + 2 Wasserstoff [mb_Internal_Species]. NADHDehydro, no gene assigned.
- 0.01 mb_Rl5P__R5P_mb_Internal_Species upper bound [fraction_reaction] + Ribulose-5-Phosphate [mb_Internal_Species] <=> 0.01 mb_Rl5P__R5P_mb_Internal_Species lower bound [fraction_reaction] + Ribose-5-Phosphate [mb_Internal_Species]. Rl5P::R5P, no gene assigned.
- Ribose-5-Phosphate [mb_Internal_Species] + 0.01 mb_CMP_KDO_Synth_mb_Internal_Species upper bound [fraction_reaction] + Phosphoenolpyruvate [mb_Internal_Species] + 2 Adenosintriphosphate [mb_Internal_Species] => CMP_KDO [mb_Internal_Species]. CMP KDO Synth, no gene assigned.
- 0.01 mb_PRPP_Synth_mb_Internal_Species upper bound [fraction_reaction] + Ribose-5-Phosphate [mb_Internal_Species] + 2 Adenosintriphosphate [mb_Internal_Species] => 5-Phosphoribosyl-1-Pyrophosphat [mb_Internal_Species]. PRPP_Synth, no gene assigned.
- 0.01 mb_NDPHep_Synth_mb_Internal_Species upper bound [fraction_reaction] + 1.5 Glucose-6-Phosphate [mb_Internal_Species] + Adenosintriphosphate [mb_Internal_Species] => 4 NADPH [mb_Internal_Species] + NDP_Heptose [mb_Internal_Species]. NDPHep_Synth, no gene assigned.
- 0.01 mb_UDPGlc_Synth_mb_Internal_Species upper bound [fraction_reaction] + Glucose-6-Phosphate [mb_Internal_Species] + Adenosintriphosphate [mb_Internal_Species] => UDP_glucose [mb_Internal_Species]. UDPGlc_Synth, no gene assigned.
- 0.01 mb_F6P__Hu5P_mb_Internal_Species upper bound [fraction_reaction] + Fructose-6-Phosphate [mb_Internal_Species] <=> Hexulose-5-Phosphat [mb_Internal_Species] + 0.01 mb_F6P__Hu5P_mb_Internal_Species lower bound [fraction_reaction]. F6P::Hu5P, no gene assigned.
- 0.01 mb_TDPGlcs_Synth_mb_Internal_Species upper bound [fraction_reaction] + Fructose-6-Phosphate [mb_Internal_Species] + 2 Adenosintriphosphate [mb_Internal_Species] + Nitrogen(NH4) [mb_Internal_Species] => TDP_glucosamine [mb_Internal_Species]. TDPGlcs_Synth, no gene assigned.
- 0.01 mb_UDP_NAG_Synth_mb_Internal_Species upper bound [fraction_reaction] + Fructose-6-Phosphate [mb_Internal_Species] + Acetyl_CoA [mb_Internal_Species] + Adenosintriphosphate [mb_Internal_Species] + Glutamin [mb_Internal_Species] => Glutamate [mb_Internal_Species] + UDP_acetylglucosamine [mb_Internal_Species]. UDP NAG Synth, no gene assigned.
- 3-Phosphoglycerate [mb_Internal_Species] + 0.01 mb_Ser_Synth_mb_Internal_Species upper bound [fraction_reaction] + Glutamate [mb_Internal_Species] => alpha-Ketoglutarate(=Oxoglutarate) [mb_Internal_Species] + NADH [mb_Internal_Species] + Serin [mb_Internal_Species]. Ser_Synth, no gene assigned.
- 0.01 mb_Gly_Synth_mb_Internal_Species upper bound [fraction_reaction] + Serin [mb_Internal_Species] => 5 10 Methylen-Tetrahydrofolat [mb_Internal_Species] + Glycin [mb_Internal_Species]. Gly_Synth, no gene assigned.
- 0.01 mb_MTHF_Synth_mb_Internal_Species upper bound [fraction_reaction] + Adenosintriphosphate [mb_Internal_Species] + NADPH [mb_Internal_Species] <=> 0.01 mb_MTHF_Synth_mb_Internal_Species lower bound [fraction_reaction] + 5 10 Methylen-Tetrahydrofolat [mb_Internal_Species]. MTHF_Synth, no gene assigned.
- 0.01 mb_di_am_pim_Synth_mb_Internal_Species upper bound [fraction_reaction] + Pyruvat [mb_Internal_Species] + Adenosintriphosphate [mb_Internal_Species] + 2 NADPH [mb_Internal_Species] + Aspartate [mb_Internal_Species] + Glutamate [mb_Internal_Species] => alpha-Ketoglutarate(=Oxoglutarate) [mb_Internal_Species] + Diaminopimelate [mb_Internal_Species]. di am pim Synth, no gene assigned.
- Diaminopimelate [mb_Internal_Species] + 0.01 mb_Lys_Synth_mb_Internal_Species upper bound [fraction_reaction] => Lysin [mb_Internal_Species] + Carbon_dioxide [mb_Internal_Species]. Lys_Synth, no gene assigned.
- 0.01 mb_UDP_NAM_Synth_mb_Internal_Species upper bound [fraction_reaction] + Phosphoenolpyruvate [mb_Internal_Species] + NADPH [mb_Internal_Species] + UDP_acetylglucosamine [mb_Internal_Species] => UDP N acetylmuramic acid [mb_Internal_Species]. UDP NAM Synth, no gene assigned.
- 0.01 mb_dCTP_Synth_mb_Internal_Species upper bound [fraction_reaction] + NADPH [mb_Internal_Species] + CTP for RNA Synth [mb_Internal_Species] => CTP for DNA Synth [mb_Internal_Species]. dCTP_Synth, no gene assigned.
- 0.01 mb_avg_FS_Synth_mb_Internal_Species upper bound [fraction_reaction] + 8.24 Acetyl_CoA [mb_Internal_Species] + 7.24 Adenosintriphosphate [mb_Internal_Species] + 13.91 NADPH [mb_Internal_Species] => av fatty acid [mb_Internal_Species]. avg FS Synth, no gene assigned.
- 0.01 mb_C14_0_FS_Synth_mb_Internal_Species upper bound [fraction_reaction] + 7 Acetyl_CoA [mb_Internal_Species] + 6 Adenosintriphosphate [mb_Internal_Species] + 12 NADPH [mb_Internal_Species] => C 14:0 Fatty acid [mb_Internal_Species]. C14 0 FS Synth, no gene assigned.
- 0.01 mb_CDPEth_Synth_mb_Internal_Species upper bound [fraction_reaction] + 3-Phosphoglycerate [mb_Internal_Species] + 3 Adenosintriphosphate [mb_Internal_Species] + NADPH [mb_Internal_Species] + Nitrogen(NH4) [mb_Internal_Species] => CDP_ethanolamine [mb_Internal_Species] + NADH [mb_Internal_Species]. CDPEth_Synth, no gene assigned.
- 0.01 mb_DPG__3PG__DPG_mb_Internal_Species upper bound [fraction_reaction] + 3-Phosphoglycerate [mb_Internal_Species] + Adenosintriphosphate [mb_Internal_Species] <=> Diphosphoglycerate [mb_Internal_Species] + 0.01 mb_DPG__3PG__DPG_mb_Internal_Species lower bound [fraction_reaction]. DPG::3PG::DPG, no gene assigned.
- 0.01 mb_G3P__DPG_G3P_mb_Internal_Species upper bound [fraction_reaction] + Diphosphoglycerate [mb_Internal_Species] + NADH [mb_Internal_Species] <=> 0.01 mb_G3P__DPG_G3P_mb_Internal_Species lower bound [fraction_reaction] + Glyceraldehyde-3-phosphate [mb_Internal_Species]. G3P::DPG:G3P, no gene assigned.
- 0.01 mb_OH_myr_ac_Synth_mb_Internal_Species upper bound [fraction_reaction] + 7 Acetyl_CoA [mb_Internal_Species] + 6 Adenosintriphosphate [mb_Internal_Species] + 11 NADPH [mb_Internal_Species] => OH myristic Acid [mb_Internal_Species]. OH myr ac Synth, no gene assigned.
- 0.01 mb_Polyphos_Synth_mb_Internal_Species upper bound [fraction_reaction] + 12.66 Adenosintriphosphate [mb_Internal_Species] => Polyphosphat [mb_Internal_Species]. Polyphos_Synth, no gene assigned.
- 0.01 mb_Pyr__PEP_mb_Internal_Species upper bound [fraction_reaction] + Pyruvat [mb_Internal_Species] + Adenosintriphosphate [mb_Internal_Species] => Phosphoenolpyruvate [mb_Internal_Species]. Pyr::PEP, no gene assigned.
- 0.01 mb_PEP__2PG_mb_Internal_Species upper bound [fraction_reaction] + Phosphoenolpyruvate [mb_Internal_Species] <=> 0.01 mb_PEP__2PG_mb_Internal_Species lower bound [fraction_reaction] + 2-Phosphoglycerate [mb_Internal_Species]. PEP::2PG, no gene assigned.
- 2-Phosphoglycerate [mb_Internal_Species] + 0.01 mb__3PG__2PG__3PG_mb_Internal_Species upper bound [fraction_reaction] <=> 0.01 mb__3PG__2PG__3PG_mb_Internal_Species lower bound [fraction_reaction] + 3-Phosphoglycerate [mb_Internal_Species]. 3PG::2PG::3PG, no gene assigned.
- 0.01 mb_ATPmaint_mb_Internal_Species upper bound [fraction_reaction] + Adenosintriphosphate [mb_Internal_Species] => 0.01 mb_ATPmaint_mb_Internal_Species lower bound [fraction_reaction]. ATPmaint, no gene assigned.
- 0.01 mb_S_up_mb_Internal_Species upper bound [fraction_reaction] + 4 Adenosintriphosphate [mb_Internal_Species] <=> 0.01 mb_S_up_mb_Internal_Species lower bound [fraction_reaction] + Sulfur(SO4) [mb_Internal_Species]. S_up, no gene assigned.